One subsystem of S. cerevisiae iND750 (Midnighter/pyorganism), a genome-scale metabolic model of Saccharomyces cerevisiae S288C: 55 reactions and 35 genes.

- H2O + NAD+ + Phenylacetaldehyde -> 2 H+ + NADH + Phenylacetic acid in the cytosol. aldehyde dehydrogenase (phenylacetaldehyde, NAD) (EC 1.2.1.39), encoded by (ALD2 [YMR170C]) or (ALD3 [YMR169C]).
- H2O + Indole-3-acetaldehyde + NAD+ -> 2 H+ + Indole-3-acetate + NADH in the mitochondria. aldehyde dehydrogenase (indole-3-acetaldehyde, NAD), mitochondrial (EC 1.2.1.3), encoded by ALD4 [YOR374W].
- H2O + Indole-3-acetaldehyde + NADP+ -> 2 H+ + Indole-3-acetate + NADPH in the mitochondria. aldehyde dehydrogenase (indole-3-acetaldehyde, NADP), mitochondrial (EC 1.2.1.5), encoded by (ALD5 [YER073W]) or (ALD4 [YOR374W]).
- Acetaldehyde + H2O + NAD+ -> Acetate + 2 H+ + NADH in the mitochondria. aldehyde dehydrogenase (acetylaldehyde, NAD), mitochondrial (EC 1.2.1.3), encoded by ALD4 [YOR374W].
- Acetaldehyde + H2O + NADP+ -> Acetate + 2 H+ + NADPH in the cytosol. aldehyde dehydrogenase (acetaldehyde, NADP) (EC 1.2.1.4), encoded by ALD6 [YPL061W].
- Acetaldehyde + H2O + NADP+ -> Acetate + 2 H+ + NADPH in the mitochondria. aldehyde dehydrogenase (acetylaldehyde, NADP), mitochondrial (EC 1.2.1.4), encoded by ALD4 [YOR374W].
- H2O + 2-Phenylacetamide -> Ammonium + Phenylacetic acid in the cytosol. amidase (EC 3.5.1.4), encoded by AMD2 [YDR242W].
- H2O + Indole-3-acetamide -> Indole-3-acetate + Ammonium in the cytosol. amidase (EC 3.5.1.4), encoded by AMD2 [YDR242W].
- 2 Hydrogen peroxide -> 2 H2O + O2 in the cytosol. catalase (EC 1.11.1.6), encoded by CTT1 [YGR088W].
- 2 Hydrogen peroxide -> 2 H2O + O2 in the peroxisome. catalase A, peroxisomal (EC 1.11.1.6), encoded by CTA1 [YDR256C].
- D-Erythrose 4-phosphate + H2O + Phosphoenolpyruvate -> 2-Dehydro-3-deoxy-D-arabino-heptonate 7-phosphate + Phosphate in the cytosol. _3-deoxy-D-arabino-heptulosonate 7-phosphate synthetase (EC 4.1.2.15), encoded by (ARO4 [YBR249C]) or (ARO3 [YDR035W]).
- 2-Dehydro-3-deoxy-D-arabino-heptonate 7-phosphate -> 3-Dehydroquinate + Phosphate in the cytosol. _3-dehydroquinate synthase (EC 4.2.3.4), encoded by ARO1 [YDR127W].
- 3-Dehydroquinate -> 3-Dehydroshikimate + H2O in the cytosol. _3-dehydroquinate dehydratase, irreversible (EC 4.2.1.10), encoded by ARO1 [YDR127W].
- 3-Dehydroshikimate + H+ + NADPH -> NADP+ + Shikimate in the cytosol. shikimate dehydrogenase (EC 1.1.1.25), encoded by ARO1 [YDR127W].
- ATP + Shikimate -> ADP + H+ + Shikimate 5-phosphate in the cytosol. shikimate kinase (EC 2.7.1.71), encoded by ARO1 [YDR127W].
- Phosphoenolpyruvate + Shikimate 5-phosphate -> 5-O-(1-Carboxyvinyl)-3-phosphoshikimate + Phosphate in the cytosol. _3-phosphoshikimate 1-carboxyvinyltransferase, irreversible (EC 2.5.1.19), encoded by ARO1 [YDR127W].
- 5-O-(1-Carboxyvinyl)-3-phosphoshikimate -> chorismate + Phosphate in the cytosol. chorismate synthase (EC 4.2.3.5), encoded by ARO2 [YGL148W].
- chorismate -> Prephenate in the cytosol. chorismate mutase (EC 5.4.99.5), encoded by ARO7 [YPR060C].
- NAD+ + Prephenate -> 3-(4-Hydroxyphenyl)pyruvate + CO2 + NADH in the cytosol. prephenate dehydrogenase (EC 1.3.1.12), no gene assigned.
- 3-(4-Hydroxyphenyl)pyruvate + O2 -> CO2 + Homogentisate in the cytosol. _4-Hydroxyphenylpyruvate:oxygen oxidoreductase (EC 1.13.11.27), no gene assigned.
- Homogentisate + O2 -> 4-Maleylacetoacetate + H+ in the cytosol. Homogentisate:oxygen 1,2-oxidoreductase (decyclizing) (EC 1.13.11.5), no gene assigned.
- 4-Maleylacetoacetate -> 4-Fumarylacetoacetate in the cytosol. maleylacetoacetate isomerase (EC 5.2.1.2), no gene assigned.
- 4-Fumarylacetoacetate + H2O -> Acetoacetate + Fumarate + H+ in the cytosol. fumarylacetoacetase (EC 3.7.1.2), no gene assigned.
- 2-Oxoglutarate + L-Tyrosine <-> 3-(4-Hydroxyphenyl)pyruvate + L-Glutamate in the cytosol. tyrosine transaminase (EC 2.6.1.5), encoded by AAT2 [YLR027C].
- 3-(4-Hydroxyphenyl)pyruvate + L-Glutamate -> 2-Oxoglutarate + L-Tyrosine in the cytosol. tyrosine transaminase, irreversible (EC 2.6.1.5), encoded by (ARO9 [YHR137W]) or (ARO8 [YGL202W]).
- 2-Oxoglutarate + L-Phenylalanine <-> L-Glutamate + Phenylpyruvate in the cytosol. phenylalanine transaminase (EC 2.6.1.58), encoded by ARO9 [YHR137W].
- ATP + tRNA(Tyr) + L-Tyrosine -> AMP + Diphosphate + L-Tyrosyl-tRNA(Tyr) in the cytosol. tyrosyl-tRNA synthetase (EC 6.1.1.1), encoded by TYS1 [YGR185C].
- NADP+ + Prephenate -> 3-(4-Hydroxyphenyl)pyruvate + CO2 + NADPH in the cytosol. prephenate dehydrogenase (NADP) (EC 1.3.1.13), encoded by TYR1 [YBR166C].
- H+ + Prephenate -> CO2 + H2O + Phenylpyruvate in the cytosol. prephenate dehydratase (EC 4.2.1.51), encoded by PHA2 [YNL316C].
- D-Erythrose 4-phosphate + H2O + Phosphoenolpyruvate -> 2-Dehydro-3-deoxy-D-arabino-heptonate 7-phosphate + Phosphate in the mitochondria. _2-deoxy-D-arabino-heptulosonate 7-phosphate synthetase, mitochondrial (EC 4.1.2.15), encoded by ARO3 [YDR035W].
- Acetyl-CoA + Spermine -> N1-Acetylspermine + CoA + H+ in the cytosol. diamine transaminase (EC 2.6.1.29), no gene assigned.
- N1-Acetylspermine + H2O + O2 -> N1-Acetylspermidine + 3-Aminopropanal + Hydrogen peroxide in the cytosol. poylamine oxidase (EC 1.5.3.11), no gene assigned.
- N1-Acetylspermidine + H2O + O2 -> 3-Aminopropanal + N-Acetylputrescine + Hydrogen peroxide in the cytosol. polyamine oxidase (EC 1.5.3.11), no gene assigned.
- H+ + Indolepyruvate <-> CO2 + Indole-3-acetaldehyde in the cytosol. Indole-3-pyruvate decarboxylase (EC 4.1.1.74), encoded by ARO10 [YDR380W].
- H2O + Indole-3-acetaldehyde + NADP+ -> 2 H+ + Indole-3-acetate + NADPH in the cytosol. aldehyde dehydrogenase (indole-3-acetaldehyde, NADP) (EC 1.2.1.5), encoded by ALD6 [YPL061W].
- ATP + L-Phenylalanine + tRNA(Phe) -> AMP + L-Phenylalanyl-tRNA(Phe) + Diphosphate in the cytosol. Phenylalanyl-tRNA synthetase (EC 6.1.1.20), encoded by FRS1 [YLR060W] and FRS2 [YFL022C].
- ATP + L-Phenylalanine + tRNA(Phe) -> AMP + L-Phenylalanyl-tRNA(Phe) + Diphosphate in the mitochondria. phenylalanyl-tRNA synthetase, mitochondrial (EC 6.1.1.20), encoded by MSF1 [YPR047W].
- Acetyl-CoA + Spermidine -> N1-Acetylspermidine + CoA + H+ in the cytosol. Spermidine acetyltransferase (EC 2.3.1.57), no gene assigned.
- ATP + tRNA(Trp) + L-Tryptophan -> AMP + Diphosphate + L-Tryptophanyl-tRNA(Trp) in the mitochondria. Tryptophanyl-tRNA synthetase, mitochondrial (EC 6.1.1.2), encoded by MSW1 [YDR268W].
- 2-Oxoglutarate + L-Tyrosine <-> 3-(4-Hydroxyphenyl)pyruvate + L-Glutamate in the mitochondria. tyrosine transaminase, mitochondrial (EC 2.6.1.5), encoded by AAT1 [YKL106W].
- 2-Oxoglutarate + L-Tyrosine <-> 3-(4-Hydroxyphenyl)pyruvate + L-Glutamate in the peroxisome. tyrosine transaminase, peroxisomal (EC 2.6.1.5), encoded by AAT2 [YLR027C].
- ATP + tRNA(Tyr) + L-Tyrosine -> AMP + Diphosphate + L-Tyrosyl-tRNA(Tyr) in the mitochondria. tyrosyl-tRNA synthetase, mitochondrial (EC 6.1.1.1), encoded by MSY1 [YPL097W].
- 3-Hydroxyanthranilate + O2 -> 2-Amino-3-carboxymuconate semialdehyde + H+ in the cytosol. _3-hydroxyanthranilate 3,4-dioxygenase (EC 1.13.11.6), encoded by BNA1 [YJR025C].
- 2-Amino-3-carboxymuconate semialdehyde + H+ -> 2-Aminomuconate 6-semialdehyde + CO2 in the cytosol. picolinic acid decarboxylase (EC 4.1.1.45), no gene assigned.
- 2-Aminomuconate 6-semialdehyde + H2O + NAD+ -> 2-Aminomuconate + 2 H+ + NADH in the cytosol. aminomuconate-semialdehyde dehydrogenase (EC 1.2.1.32), no gene assigned.
- Anthranilate + 5-Phospho-alpha-D-ribose 1-diphosphate -> Diphosphate + N-(5-Phospho-D-ribosyl)anthranilate in the cytosol. anthranilate phosphoribosyltransferase (EC 2.4.2.18), encoded by TRP4 [YDR354W].
- N-(5-Phospho-D-ribosyl)anthranilate -> 1-(2-Carboxyphenylamino)-1-deoxy-D-ribulose 5-phosphate in the cytosol. phosphoribosylanthranilate isomerase (irreversible) (EC 5.3.1.24), encoded by TRP1 [YDR007W].
- 1-(2-Carboxyphenylamino)-1-deoxy-D-ribulose 5-phosphate + H+ -> C'-(3-Indolyl)-glycerol 3-phosphate + CO2 + H2O in the cytosol. indole-3-glycerol-phosphate synthase (EC 4.1.1.48), encoded by TRP3 [YKL211C].
- C'-(3-Indolyl)-glycerol 3-phosphate + L-Serine -> Glyceraldehyde 3-phosphate + H2O + L-Tryptophan in the cytosol. tryptophan synthase (indoleglycerol phosphate) (EC 4.2.1.20), encoded by TRP5 [YGL026C].
- O2 + L-Tryptophan -> L-Formylkynurenine in the cytosol. L-Tryptophan:oxygen 2,3-oxidoreductase (decyclizing) (EC 1.13.11.11), encoded by BNA2 [YJR078W].
- L-Formylkynurenine + H2O -> L-Kynurenine + Formate + H+ in the cytosol. N-Formyl-L-kynurenine amidohydrolase (EC 3.5.1.9), no gene assigned.
- L-Kynurenine + H2O -> L-Alanine + Anthranilate + H+ in the cytosol. kynureninase (EC 3.7.1.3), encoded by BNA5 [YLR231C].
- L-Kynurenine + H+ + NADPH + O2 -> H2O + 3-Hydroxy-L-kynurenine + NADP+ in the cytosol. kynurenine 3-monooxygenase (EC 1.14.13.9), encoded by BNA4 [YBL098W].
- H2O + 3-Hydroxy-L-kynurenine -> 3-Hydroxyanthranilate + L-Alanine in the cytosol. _3-Hydroxy-L-kynurenine hydrolase (EC 3.7.1.3), encoded by BNA5 [YLR231C].
- ATP + tRNA(Trp) + L-Tryptophan -> AMP + Diphosphate + L-Tryptophanyl-tRNA(Trp) in the cytosol. Tryptophanyl-tRNA synthetase (EC 6.1.1.2), encoded by WRS1 [YOL097C].

Subsystem: Tyrosine, Tryptophan, and Phenylalanine Metabolism